Phospholipid Biosynthesis CL(10:0/16:0/18:0/28:1(11Z)) (PW756814)

Organism: Escherichia coli
Category: Metabolic

Description
Phospholipids are membrane components in E. coli. The major phospholipids of E. coli are phosphatidylethanolamine, phosphatidylglycerol and cardiolipin. All phospholipids contain sn-glycerol-3-phosphate esterified with fatty acids at the sn-1 and sn-2 positions. The reaction starts from a glycerone phosphate (dihydroxyacetone phosphate) produced in glycolysis. The glycerone phosphate is transformed to a sn-glycerol 3-phosphate (glycerol 3 phosphate) by NADPH driven glycerol-3-phosphate dehydrogenase. Sn-glycerol 3-phosphate is transformed to a 1-acyl-sn-glycerol 3-phosphate(1-oleyl-2-lyso-phosphatidate , 1-palmitoylglycerol 3-phosphate , 1-stearoyl-sn-glycerol 3-phosphate). This can be achieve by a sn-glycerol-3-phosphate 1-0-acyltransferase that interacts either with a long-chain acyl-CoA or with an acyl-[acp]. The 1-acyl-sn-glycerol 3-phosphate is transformed into a 1,2-diacyl-sn-glycerol 3-phosphate through a 1-acylglycerol-3-phosphate O-acyltransferase. This compound is then converted into a CPD-diacylglycerol through a CTP (phosphatidate cytididyltransferase. CPD-diacylglycerol can be transformed either to a L-1-phosphatidylserine or a L-1-phosphatidylglycerol-phosphate through a phosphatidylserine synthase or a phosphatidylglycerophosphate synthase respectively. The L-1-phosphatidylserine transforms into L-1-phosphatidylethanolamine through a phosphatidylserine decarboxylase, o the other hand L-1-phosphatidylglycerol-phosphate gets transformed into a L-1-phosphatidyl-glycerol through a phosphatidylglycerophosphatase. These 2 products combines produce a cardiolipin and a ethanolamine. The L-1 phosphatidyl-glycerol can also interact with cardiolipin synthase resulting in a glycerol and a cardiolipin.

References
PMID 26443744